One subsystem of output_pathwaytools_sf301 (PaulineGHG/aucomana), a genome-scale metabolic model of an organism or community that the file does not name: 8 reactions and 10 genes.

reaction | equation | compartment | EC | gene rule | PMID
aspartate-semialdehyde dehydrogenase | NADP+ + L-aspartate 4-semialdehyde + phosphate <=> L-aspartyl-4-phosphate + NADPH + H+ | cytosol | - | SF3456 | -
aspartokinase III | L-aspartate + ATP => L-aspartyl-4-phosphate + ADP | cytosol | - | (SF4018) or (SF0002) or (SF4181) | -
dihydrodipicolinate synthase | pyruvate + L-aspartate 4-semialdehyde => (2S,4S)-4-hydroxy-2,3,4,5-tetrahydrodipicolinate + H2O + H+ | cytosol | - | SF2521 | -
dihydrodipicolinate reductase | (2S,4S)-4-hydroxy-2,3,4,5-tetrahydrodipicolinate + NAD(P)H + H+ => (S)-2,3,4,5-tetrahydrodipicolinate + NAD(P)+ + H2O | cytosol | - | SF0028 | -
2,3,4,5-tetrahydropyridine-2-carboxylate N-succinyltransferase | H2O + succinyl-CoA + (S)-2,3,4,5-tetrahydrodipicolinate => N-succinyl-2-amino-6-ketopimelate + CoA | cytosol | - | SF0156 | -
N-succinyl-diaminopimelate deacylase | H2O + N-succinyl-L,L-2,6-diaminopimelate => L,L-diaminopimelate + succinate | cytosol | - | SF2514 | -
diaminopimelate epimerase | L,L-diaminopimelate <=> meso-diaminopimelate | cytosol | - | SF3887 | -
diaminopimelate decarboxylase | meso-diaminopimelate + H+ => L-lysine + CO2 | cytosol | - | SF2848 | -

Genes: SF3456, SF4018, SF0002, SF4181, SF2848, SF3887, SF2521, SF0028, SF2514, SF0156

Subsystem: L-lysine biosynthesis I